Sulfur cycle - Sphaerospermopsis kisseleviana
KEGG pathway skv01320
Organism: Sphaerospermopsis kisseleviana (Prokaryotes > Bacteria > Cyanobacteriota > Sphaerospermopsis)
Projected from a reference pathway through KEGG orthologs, so not all of it need apply to this organism.
Only part of this genome's gene assignments is listed here.
Class: Pathway map

Sulfur is one of the six most common chemical elements CHNOPS that constitute living organisms. This map shows a biogeochemical cycle of sulfur compounds and how different microorganisms are responsible for chemical transformations under different environments including atmospheric, hydrospheric and lithospheric environments. Details of chemical reactions and responsible enzymes are shown in map00920 for Sulfur metabolism. Here chemical transformations are represented by KEGG modules, including sulfur reduction from elemental sulfur to hydrogen sulfide by sulfur-reducing bacteria and archaea, sulfide oxidation from hydrogen sulfide to elemental sulfur by sulfur-oxidizing phototrophs, sulfur oxidataion from thiosulfate to sulfate by sulfur-oxidizing chemotrophs, dissimilatory sulfate reduction by sulfate-reducing bacteria and archaea, and assimilatory sulfate reduction by both prokaryotes and eukaryotes excluding animals.

## Assimilatory sulfate reduction, sulfate => H2S (module M00176, partly present)
1) Sulfate => Adenylyl sulfate. ATP + Sulfate <=> Diphosphate + Adenylyl sulfate (R00529, EC 2.7.7.4). Catalysed by sulfate adenylyltransferase: NIES73_32350.
2) Adenylyl sulfate => 3'-Phosphoadenylyl sulfate. Reaction R00509.
3) 3'-Phosphoadenylyl sulfate => Sulfite. Thioredoxin + 3'-Phosphoadenylyl sulfate <=> Thioredoxin disulfide + Sulfite + Adenosine 3',5'-bisphosphate (R02021, EC 1.8.4.8). Catalysed by phosphoadenosine phosphosulfate reductase: NIES73_07040.
4) Sulfite => Hydrogen sulfide. Hydrogen sulfide + 6 Oxidized ferredoxin + 3 H2O <=> Sulfite + 6 Reduced ferredoxin + 6 H+ (R00859, EC 1.8.7.1). Catalysed by sulfite reductase (ferredoxin): NIES73_37500.

## Further reactions
  Hydrogen sulfide => L-Cysteine. O-Acetyl-L-serine + Hydrogen sulfide <=> L-Cysteine + Acetate (R00897, EC 2.5.1.47). Catalysed by cysteine synthase: NIES73_17470, NIES73_32270, NIES73_43870.

## Modules complete in this genome
  Cysteine biosynthesis, serine => cysteine (M00021)
